# Cardiolipin Biosynthesis CL(18:2(9Z,12Z)/20:4(5Z,8Z,11Z,14Z)/22:5(7Z,10Z,13Z,16Z,19Z)/16:0) (SMP0296377, PW302020)

Organism: Mus musculus
Category: Metabolite Pathway / Metabolic
Propagated by homology from PW219972

## Summary
Cardiolipin (CL) is an important component of the inner mitochondrial membrane where it constitutes about 20% of the total lipid composition. It is essential for the optimal function of numerous enzymes that are involved in mitochondrial energy metabolism (Wikipedia). Cardiolipin biosynthesis occurs mainly in the mitochondria, but there also exists an alternative synthesis route for CDP-diacylglycerol that takes place in the endoplasmic reticulum. This second route may supplement this pathway. All membrane-localized enzymes are coloured dark green in the image. First, dihydroxyacetone phosphate (or glycerone phosphate) from glycolysis is used by the cytosolic enzyme glycerol-3-phosphate dehydrogenase [NAD(+)] to synthesize sn-glycerol 3-phosphate. Second, the mitochondrial outer membrane enzyme glycerol-3-phosphate acyltransferase esterifies an acyl-group to the sn-1 position of sn-glycerol 3-phosphate to form 1-acyl-sn-glycerol 3-phosphate (lysophosphatidic acid or LPA). Third, the enzyme 1-acyl-sn-glycerol-3-phosphate acyltransferase converts LPA into phosphatidic acid (PA or 1,2-diacyl-sn-glycerol 3-phosphate) by esterifying an acyl-group to the sn-2 position of the glycerol backbone. PA is then transferred to the inner mitochondrial membrane to continue cardiolipin synthesis. Fourth, magnesium-dependent phosphatidate cytidylyltransferase catalyzes the conversion of PA into CDP-diacylglycerol. Fifth, CDP-diacylglycerol--glycerol-3-phosphate 3-phosphatidyltransferase synthesizes phosphatidylglycerophosphate (PGP). Sixth, phosphatidylglycerophosphatase and protein-tyrosine phosphatase dephosphorylates PGP to form phosphatidylglycerol (PG). Last, cardiolipin synthase catalyzes the synthesis of cardiolipin by transferring a phosphatidyl group from a second CDP-diacylglycerol to PG. It requires a divalent metal cation cofactor.

## Proteins
Glycerol-3-phosphate dehydrogenase [NAD(+)], cytoplasmic (Gpd1, P13707); Glycerol-3-phosphate dehydrogenase [NAD(+)], cytoplasmic (Gpd1, Q5DTS5); 1-Acyl-sn-glycerol-3-phosphate acyltransferase epsilon (Agpat5, Q9D1E8); 1-acyl-sn-glycerol-3-phosphate acyltransferase epsilon (Agpat5, Q8CGN6); Phosphatidate cytidylyltransferase 2 (Cds2, Q99L43); Phosphatidate cytidylyltransferase 2 (Cds2, Q6NSU1); CDP-diacylglycerol--glycerol-3-phosphate 3-phosphatidyltransferase, mitochondrial (Pgs1, Q8BHF7); CDP-diacylglycerol--glycerol-3-phosphate 3-phosphatidyltransferase, mitochondrial (Pgs1, Q8R4R7); Phosphatidylglycerophosphatase and protein-tyrosine phosphatase 1 (Ptpmt1, Q66GT5); Phosphatidylglycerophosphatase and protein-tyrosine phosphatase 1 (Ptpmt1, Q9D622); Glycerol-3-phosphate acyltransferase; Cardiolipin synthase

## Genes in the diagram
Gpam, Crls1

## Metabolites
Arachidonyl-CoA; CDP-DG(18:2(9Z,12Z)/20:4(5Z,8Z,11Z,14Z)); CDP-DG(22:5(7Z,10Z,13Z,16Z,19Z)/16:0); Coenzyme A; Cytidine monophosphate; Cytidine triphosphate; Dihydroxyacetone phosphate; Glycerol 3-phosphate; Hydrogen Ion; Linoleoyl-CoA; LysoPA(18:2(9Z,12Z)/0:0); NAD; NADH; PA(18:2(9Z,12Z)/20:4(5Z,8Z,11Z,14Z)); PG(16:0/16:0); PGP(18:2(9Z,12Z)/20:4(5Z,8Z,11Z,14Z)); Phosphate; Pyrophosphate; Water

## Reactions among these elements
1. Dihydroxyacetone phosphate + NADH => Glycerol 3-phosphate + NAD; enzyme: Glycerol-3-phosphate dehydrogenase [NAD(+)], cytoplasmic (Gpd1)
2. Linoleoyl-CoA + Glycerol 3-phosphate => Coenzyme A + LysoPA(18:2(9Z,12Z)/0:0); enzyme: Glycerol-3-phosphate acyltransferase (Gpam), glycerol-3-phosphate acyltransferase
3. LysoPA(18:2(9Z,12Z)/0:0) + Arachidonyl-CoA => PA(18:2(9Z,12Z)/20:4(5Z,8Z,11Z,14Z)) + Coenzyme A; enzyme: 1-Acyl-sn-glycerol-3-phosphate acyltransferase epsilon (Agpat5)
4. Cytidine triphosphate + PA(18:2(9Z,12Z)/20:4(5Z,8Z,11Z,14Z)) => Pyrophosphate + CDP-DG(18:2(9Z,12Z)/20:4(5Z,8Z,11Z,14Z)); enzyme: Phosphatidate cytidylyltransferase 2 (Cds2)
5. CDP-DG(18:2(9Z,12Z)/20:4(5Z,8Z,11Z,14Z)) + Glycerol 3-phosphate => PGP(18:2(9Z,12Z)/20:4(5Z,8Z,11Z,14Z)) + Cytidine monophosphate; enzyme: CDP-diacylglycerol--glycerol-3-phosphate 3-phosphatidyltransferase, mitochondrial (Pgs1)

## References
PMID 3027100, PMID 3755721, PMID 3015943, PMID 1721057, PMID 16682971, PMID 16141072